Cardiolipin Biosynthesis CL(i-16:0/17:0/a-17:0/a-17:0) (SMP0318009, PW323677)

Organism: Mus musculus
Category: Metabolite Pathway / Metabolic
Propagated by homology from PW239664

Description
Cardiolipin (CL) is an important component of the inner mitochondrial membrane where it constitutes about 20% of the total lipid composition. It is essential for the optimal function of numerous enzymes that are involved in mitochondrial energy metabolism (Wikipedia). Cardiolipin biosynthesis occurs mainly in the mitochondria, but there also exists an alternative synthesis route for CDP-diacylglycerol that takes place in the endoplasmic reticulum. This second route may supplement this pathway. All membrane-localized enzymes are coloured dark green in the image. First, dihydroxyacetone phosphate (or glycerone phosphate) from glycolysis is used by the cytosolic enzyme glycerol-3-phosphate dehydrogenase [NAD(+)] to synthesize sn-glycerol 3-phosphate. Second, the mitochondrial outer membrane enzyme glycerol-3-phosphate acyltransferase esterifies an acyl-group to the sn-1 position of sn-glycerol 3-phosphate to form 1-acyl-sn-glycerol 3-phosphate (lysophosphatidic acid or LPA). Third, the enzyme 1-acyl-sn-glycerol-3-phosphate acyltransferase converts LPA into phosphatidic acid (PA or 1,2-diacyl-sn-glycerol 3-phosphate) by esterifying an acyl-group to the sn-2 position of the glycerol backbone. PA is then transferred to the inner mitochondrial membrane to continue cardiolipin synthesis. Fourth, magnesium-dependent phosphatidate cytidylyltransferase catalyzes the conversion of PA into CDP-diacylglycerol. Fifth, CDP-diacylglycerol--glycerol-3-phosphate 3-phosphatidyltransferase synthesizes phosphatidylglycerophosphate (PGP). Sixth, phosphatidylglycerophosphatase and protein-tyrosine phosphatase dephosphorylates PGP to form phosphatidylglycerol (PG). Last, cardiolipin synthase catalyzes the synthesis of cardiolipin by transferring a phosphatidyl group from a second CDP-diacylglycerol to PG. It requires a divalent metal cation cofactor.

Proteins
Glycerol-3-phosphate dehydrogenase [NAD(+)], cytoplasmic (Gpd1, P13707); Glycerol-3-phosphate dehydrogenase [NAD(+)], cytoplasmic (Gpd1, Q5DTS5); 1-Acyl-sn-glycerol-3-phosphate acyltransferase epsilon (Agpat5, Q9D1E8); 1-acyl-sn-glycerol-3-phosphate acyltransferase epsilon (Agpat5, Q8CGN6); Phosphatidate cytidylyltransferase 2 (Cds2, Q99L43); Phosphatidate cytidylyltransferase 2 (Cds2, Q6NSU1); CDP-diacylglycerol--glycerol-3-phosphate 3-phosphatidyltransferase, mitochondrial (Pgs1, Q8BHF7); CDP-diacylglycerol--glycerol-3-phosphate 3-phosphatidyltransferase, mitochondrial (Pgs1, Q8R4R7); Phosphatidylglycerophosphatase and protein-tyrosine phosphatase 1 (Ptpmt1, Q66GT5); Phosphatidylglycerophosphatase and protein-tyrosine phosphatase 1 (Ptpmt1, Q9D622); Glycerol-3-phosphate acyltransferase; Cardiolipin synthase

Genes in the diagram
Gpam, Crls1

Metabolites
CDP-DG(a-17:0/a-17:0); Coenzyme A; Cytidine monophosphate; Cytidine triphosphate; Dihydroxyacetone phosphate; Glycerol 3-phosphate; Heptadecanoyl-CoA; Hydrogen Ion; Isohexadecanoyl-CoA; NAD; NADH; PG(16:0/16:0); Phosphate; Pyrophosphate; Water

Reactions among these elements
1. Dihydroxyacetone phosphate + NADH => Glycerol 3-phosphate + NAD; catalyst: Glycerol-3-phosphate dehydrogenase [NAD(+)], cytoplasmic (Gpd1)

References
PMID 3027100, PMID 3755721, PMID 3015943, PMID 1721057, PMID 16682971, PMID 16141072